One subsystem of Mycoplasma pulmonis UAB CTIP SEED model (ModelSEED/ProjectNotebooks), a genome-scale metabolic model of Mycoplasmopsis pulmonis UAB CTIP: 4 reactions and 3 genes.

- D-fructose-1,6-bisphosphate <=> Glycerone-phosphate + Glyceraldehyde3-phosphate in the cytosol. D-Fructose-1,6-bisphosphate D-glyceraldehyde-3-phosphate-lyase (EC 4.1.2.13), encoded by peg.110.
- beta-D-Glucose 6-phosphate <=> D-fructose-6-phosphate in the cytosol. beta-D-Glucose 6-phosphate ketol-isomerase (EC 5.3.1.9), encoded by peg.131.
- D-glucose-6-phosphate <=> D-fructose-6-phosphate in the cytosol. D-Glucose-6-phosphate ketol-isomerase (EC 5.3.1.9), encoded by peg.131.
- H2O + D-Glucosamine phosphate => NH3 + D-fructose-6-phosphate in the cytosol. D-Glucosamine-6-phosphate ketol-isomerase(deaminating) (EC 3.5.99.6), encoded by peg.362.

Genes: peg.110, peg.131, peg.362

Subsystem: Formaldehyde assimilation: Ribulose monophosphate pathway